AGORA2 Streptococcus agalactiae LMG 15091: Alanine and aspartate metabolism
Organism: Streptococcus agalactiae LMG 15091
7 reactions and 7 genes.

reaction | equation | compartment | EC | gene rule | PMID
Alanine Racemase | L-alanine ⇌ D-alanine | cytosol | 5.1.1.1 | 1154820.3.1490.peg | -
D-alanine--D-alanine ligase (EC 6.3.2.4) | 2 D-alanine + ATP → ADP + D-Alanyl-D-alanine + H+ + phosphate | cytosol | 6.3.2.4 | - | -
Argininosuccinate Lyase | N(omega)-(L-Arginino)succinate ⇌ L-arginine + Fumarate | cytosol | 4.3.2.1 | 1154820.3.1319_25.peg or 1154820.3.386_26.peg | -
Argininosuccinate Synthase | L-aspartate + ATP + L-citrulline → AMP + N(omega)-(L-Arginino)succinate + H+ + Diphosphate | cytosol | 6.3.4.5 | 1154820.3.385_23.peg | -
asparagine synthetase | L-aspartate + ATP + Ammonium → AMP + L-asparagine + H+ + Diphosphate | cytosol | 6.3.1.1 | 1154820.3.210.peg | -
L-Asparagine Amidohydrolase / Cyanoamino Acid Metabolism / Nitrogen Metabolism Ec:3.5.1.1 Ec:3.5.1.38 | L-asparagine + H2O → L-aspartate + Ammonium | cytosol | 3.5.1.38 | 1154820.3.1485_15.peg | -
Aspartate Transaminase | 2-Oxoglutarate + L-aspartate ⇌ L-glutamate + Oxaloacetate | cytosol | 2.6.1.1 | 1154820.3.134.peg | -